Cardiolipin Biosynthesis CL(8:0/10:0/18:2(9Z,11Z)/i-24:0) (SMP0304370)

Organism: Mus musculus
Category: Metabolite Pathway / Metabolic

Summary
Cardiolipin (CL) is an important component of the inner mitochondrial membrane where it constitutes about 20% of the total lipid composition. It is essential for the optimal function of numerous enzymes that are involved in mitochondrial energy metabolism (Wikipedia). Cardiolipin biosynthesis occurs mainly in the mitochondria, but there also exists an alternative synthesis route for CDP-diacylglycerol that takes place in the endoplasmic reticulum. This second route may supplement this pathway. All membrane-localized enzymes are coloured dark green in the image. First, dihydroxyacetone phosphate (or glycerone phosphate) from glycolysis is used by the cytosolic enzyme glycerol-3-phosphate dehydrogenase [NAD(+)] to synthesize sn-glycerol 3-phosphate. Second, the mitochondrial outer membrane enzyme glycerol-3-phosphate acyltransferase esterifies an acyl-group to the sn-1 position of sn-glycerol 3-phosphate to form 1-acyl-sn-glycerol 3-phosphate (lysophosphatidic acid or LPA). Third, the enzyme 1-acyl-sn-glycerol-3-phosphate acyltransferase converts LPA into phosphatidic acid (PA or 1,2-diacyl-sn-glycerol 3-phosphate) by esterifying an acyl-group to the sn-2 position of the glycerol backbone. PA is then transferred to the inner mitochondrial membrane to continue cardiolipin synthesis. Fourth, magnesium-dependent phosphatidate cytidylyltransferase catalyzes the conversion of PA into CDP-diacylglycerol. Fifth, CDP-diacylglycerol--glycerol-3-phosphate 3-phosphatidyltransferase synthesizes phosphatidylglycerophosphate (PGP). Sixth, phosphatidylglycerophosphatase and protein-tyrosine phosphatase dephosphorylates PGP to form phosphatidylglycerol (PG). Last, cardiolipin synthase catalyzes the synthesis of cardiolipin by transferring a phosphatidyl group from a second CDP-diacylglycerol to PG. It requires a divalent metal cation cofactor.

References
PMID 3027100, PMID 3755721, PMID 3015943, PMID 1721057, PMID 16682971, PMID 16141072